One subsystem of Caccovivens_sp930979925_corn_gapFilled_adapted (ParkinsonLab/Chicken_microbiome), a genome-scale metabolic model of an organism or community that the file does not name: 3 reactions.
The model file names no subsystems; reactions are grouped by the subsystem or pathway that their identifiers have in BiGG, VMH, KEGG or MetaCyc, so a group may be only a fragment of its pathway.

1. 3-oxopropanoate:NADP+ oxidoreductase (CoA-malonylating), EC 1.2.1.18
   CoA + NADP + 3-Oxopropanoate ⇌ H+ + NADPH + Malonyl-CoA  (cytosol)
   KEGG R00740; MetaNetX MNXR106663

2. Propane-1,2-diol:NAD+ oxidoreductase, EC 1.1.1.77
   NAD + 1,2-Propanediol ⇌ H+ + NADH + L-Lactaldehyde  (cytosol)
   KEGG R02257; MetaNetX MNXR107413

3. Lactoyl-CoA hydro-lyase, EC 4.2.1.54
   Lactoyl-CoA → H2O + Acrylyl-CoA  (cytosol)
   KEGG R02963; MetaNetX MNXR101022

Subsystem: Propanoate metabolism